Histidine metabolism in Lactobacillus delbrueckii
Subsystem of Lactobacillus_delbrueckii_subsp__bulgaricus_ATCC_11842_SEED_model (Waschina/gapseqEval), a genome-scale metabolic model of Lactobacillus delbrueckii. It holds 6 reactions and 7 genes.
The model file names no subsystems; reactions are grouped by the subsystem or pathway that their identifiers have in BiGG, VMH, KEGG or MetaCyc, so a group may be only a fragment of its pathway.

reaction | equation | compartment | EC | gene rule | PMID
rxn02353_c0: beta-Alanyl-N(pai)-methyl-L-histidine hydrolase | H2O + Anserine <=> beta-Alanine + 1-Methylhistidine | cytosol_0 | 3.4.13.20, 3.4.13.5 | fig|390333.7.peg.1427 or fig|390333.7.peg.1526 | -
rxn00376_c0: N-Formyl-L-aspartate amidohydrolase | H2O + N-Formyl-L-aspartate <=> L-Aspartate + Formate | cytosol_0 | 3.5.1.15, 3.5.1.8 | fig|390333.7.peg.288 | -
rxn01639_c0: N-Formimino-L-glutamate formiminohydrolase | L-Glutamate + Formamide => H2O + N-Formimino-L-glutamate | cytosol_0 | 3.5.3.8 | fig|390333.7.peg.1289 | -
rxn01641_c0: 5-Formiminotetrahydrofolate:L-glutamate N-formiminotransferase | L-Glutamate + 5-Formiminotetrahydrofolate <=> Tetrahydrofolate + N-Formimino-L-glutamate | cytosol_0 | 2.1.2.5 | fig|390333.7.peg.1265 | -
rxn00866_c0: L histidine carboxy lyase histamine forming | H+ + L-Histidine <=> CO2 + Histamine | cytosol_0 | 4.1.1.22, 4.1.1.28 | fig|390333.7.peg.450 | -
rxn02473_c0: D-erythro-1-(Imidazol-4-yl)glycerol 3-phosphate hydro-lyase | D-erythro-imidazol-glycerol-phosphate => H2O + imidazole acetol-phosphate | cytosol_0 | 4.2.1.19 | fig|390333.7.peg.1184 | -